Novobiocin biosynthesis in Salmonella typhimurium (strain SL1344)
Subsystem of Path2Models BMID000000140711, a genome-scale metabolic model of Salmonella typhimurium (strain SL1344). It holds 2 reactions and 4 genes.
The model assigns no subsystems; reactions are grouped by the KEGG pathway of their KEGG reaction, so a group may be only a fragment of its pathway. Arrows are two-way because the pipeline did not curate directions.

reaction | equation | compartment | EC | gene rule | PMID
MNXR32524_i: L-tyrosine:2-oxoglutarate aminotransferase | 2-oxoglutarate + L-tyrosine zwitterion ⇌ 3-(4-hydroxyphenyl)pyruvate + L-glutamate | intracellular | 2.6.1.1, 2.6.1.5, 2.6.1.57, 2.6.1.9 | SL1344_2050 or SL1344_4184 | -
MNXR4402_i: Prephenate:NAD+ oxidoreductase(decarboxylating) | prephenate + NAD(+) ⇌ NADH(2-) + CO(2) + 3-(4-hydroxyphenyl)pyruvate | intracellular | 1.3.1.12, 1.3.1.43, 1.3.1.52 | SL1344_2627 or MetaCyc_GH9O_3372_MONOMER | -

Genes: SL1344_2050, SL1344_4184, SL1344_2627, MetaCyc_GH9O_3372_MONOMER